One subsystem of 487215.4 (emmamglass/PATHGENN), a genome-scale metabolic model of Streptococcus pyogenes Alab49: 7 reactions and 10 genes.
The model file names no subsystems; reactions are grouped by the subsystem or pathway that their identifiers have in BiGG, VMH, KEGG or MetaCyc, so a group may be only a fragment of its pathway.
The model names genes by KEGG entries, such as bcl:ABC0020. These are probably homologs, not this organism's own genes.

1. R09800, EC 3.5.4.44
   Ectoine + H2O <-> (2S)-2-acetamido-4-aminobutanoate  (cytosol)
   Genes: bcl:ABC0020 or cace:CACET_c38080

2. L-O-Phosphoserine phosphohydrolase, EC 3.1.3.3
   phosphoserine + H2O -> Phosphate + L-Serine  (cytosol)
   Genes: obj:EIO64_02585 or pmg:P9301_05411

3. 5,10-Methylenetetrahydrofolate:glycine hydroxymethyltransferase, EC 2.1.2.1
   L-Serine + Tetrahydrofolate <-> 5-10-Methylenetetrahydrofolate + H2O + Glycine  (cytosol)
   Genes: stz:SPYALAB49_000864

4. L-Serine Ammonia-Lyase, EC 4.2.1.13, 4.3.1.17, 4.3.1.19
   L-Serine -> NH3 + Pyruvate  (cytosol)
   Genes: spm:spyM18_2224 or spm:spyM18_2225

5. dihydrolipoylprotein:NAD+ oxidoreductase, EC 1.8.1.4
   Dihydrolipolprotein + NAD <-> Lipoylprotein + NADH + H+  (cytosol)
   Genes: stz:SPYALAB49_000781

6. Aspartate-Semialdehyde Dehydrogenase, EC 1.2.1.11
   4-Phospho-L-aspartate + NADPH + H+ <-> NADP + Phosphate + L-Aspartate4-semialdehyde  (cytosol)
   Genes: kci:CKCE_0405

7. L-2,4-diaminobutyrate:2-oxoglutarate 4-aminotransferase, EC 2.6.1.-, 2.6.1.76
   L-Aspartate4-semialdehyde + L-Glutamate <-> L-2,4-Diaminobutyrate + 2-Oxoglutarate  (cytosol)
   Genes: thk:CCZ27_04215

Genes: stz:SPYALAB49_000864, bcl:ABC0020, cace:CACET_c38080, spm:spyM18_2224, spm:spyM18_2225, obj:EIO64_02585, pmg:P9301_05411, thk:CCZ27_04215, stz:SPYALAB49_000781, kci:CKCE_0405

Subsystem: Glycine, serine and threonine metabolism